Fatty acid degradation - Helicobacter pylori UM032
KEGG pathway hpyr00071
Organism: Helicobacter pylori UM032 (Prokaryotes > Bacteria > Campylobacterota > Helicobacter)
Genes are placed on KEGG's reference pathway by orthology. The organism may not use every step.
Class: Metabolism > Lipid metabolism

[Reactions]
3-Oxohexanoyl-CoA <=> Butanoyl-CoA + Acetyl-CoA. Acetyl-CoA + Butanoyl-CoA <=> CoA + 3-Oxohexanoyl-CoA (R01177, EC 2.3.1.9). Catalysed by acetyl-CoA C-acetyltransferase: K747_07550.
Acetoacetyl-CoA <=> Acetyl-CoA. 2 Acetyl-CoA <=> CoA + Acetoacetyl-CoA (R00238, EC 2.3.1.9). Catalysed by acetyl-CoA C-acetyltransferase: K747_07550.

[Compounds on the reference map, across all species]
CoA; Acetyl-CoA; Aldehyde; Butanoyl-CoA; Palmitoyl-CoA; Fatty acid; Primary alcohol; Acyl-carrier protein; Hexadecanoic acid; Acetoacetyl-CoA; Reduced rubredoxin; Oxidized rubredoxin; Glutarate; Hexadecanal; Glutaryl-CoA; Long-chain fatty acid; 1-Hexadecanol; Crotonoyl-CoA; (S)-3-Hydroxybutanoyl-CoA; Alkane; Lauroyl-CoA; Octanoyl-CoA; Tetradecanoyl-CoA; L-Palmitoylcarnitine; 2-trans-Dodecenoyl-CoA; omega-Hydroxy fatty acid; (R)-3-Hydroxybutanoyl-CoA; alpha-Hydroxy fatty acid; (S)-3-Hydroxyhexadecanoyl-CoA; 3-Oxopalmitoyl-CoA; (S)-3-Hydroxytetradecanoyl-CoA; 3-Oxotetradecanoyl-CoA; (S)-3-Hydroxydodecanoyl-CoA; 3-Oxododecanoyl-CoA; (S)-Hydroxydecanoyl-CoA; 3-Oxodecanoyl-CoA; (S)-3-Hydroxyoctanoyl-CoA; 3-Oxooctanoyl-CoA; (S)-Hydroxyhexanoyl-CoA; 3-Oxohexanoyl-CoA; Hexanoyl-CoA; trans-Hex-2-enoyl-CoA; trans-Hexadec-2-enoyl-CoA; trans-Tetradec-2-enoyl-CoA; Decanoyl-CoA; trans-Dec-2-enoyl-CoA; trans-Oct-2-enoyl-CoA; trans,cis-Lauro-2,6-dienoyl-CoA; cis,cis-3,6-Dodecadienoyl-CoA; Long-chain acyl-[acyl-carrier protein]

[Related pathways]
Citrate cycle (TCA cycle); Fatty acid biosynthesis; Glycerolipid metabolism; Glyoxylate and dicarboxylate metabolism; Butanoate metabolism
